Phosphatidylethanolamine Biosynthesis PE(18:1(9Z)/16:0) (SMP0015261, PW016133)

Organism: Homo sapiens
Category: Metabolite Pathway / Metabolic

Description:
Phosphatidylethanolamines (PE) are a class of phospholipids that incorporate a phosphoric acid headgroup into a diacylglycerol backbone. They are the second most abundant phospholipid in eukaryotic cell membranes, and contrary to phosphatidylcholine, it is concentrated with phosphatidylserine in the cell membrane's inner leaflet. In Homo sapiens, there exist two phosphatidylethanolamine biosynthesis pathways. In the visualization, all enzymes that are dark green in colour are membrane-localized. The first pathway synthesizes phosphatidylethanolamine from ethanolamine via the Kennedy pathway. First, the cytosol-localized enzyme choline/ethanolamine kinase catalyzes the conversion of choline into phosphocholine. Second, choline-phosphate cytidylyltransferase, localized to the endoplasmic reticulum membrane, catalyzes the conversion of phosphocholine to CDP-choline. Last, choline/ethanolaminephosphotransferase catalyzes phosphatidylcholine biosynthesis from CDP-choline. It requires either magnesium or manganese ions as cofactors. Phosphatidylethanolamine is also synthesized from phosphatidylserine at the mitochondrial inner membrane by phosphatidylserine decarboxylase. Phosphatidylserine, itself, is synthesized using a base-exchange reaction with phosphatidylcholine. This reaction is catalyzed by phosphatidylserine synthase which is located in the endoplasmic reticulum membrane.

Proteins:
Phosphatidylserine synthase 1 (PTDSS1, P48651); Phosphatidylserine decarboxylase proenzyme (PISD, Q9UG56); Ethanolamine-phosphate cytidylyltransferase (PCYT2, Q99447); Choline/ethanolaminephosphotransferase 1 (CEPT1, Q9Y6K0); Choline kinase alpha (CHKA, P35790)

Metabolites:
Adenosine diphosphate; Adenosine triphosphate; CDP-Ethanolamine; Carbon dioxide; Choline; Cytidine monophosphate; Cytidine triphosphate; DG(18:1(9Z)/16:0/0:0); Ethanolamine; Hydrogen Ion; L-Serine; O-Phosphoethanolamine; PC(18:1(9Z)/16:0); PE(18:1(9Z)/16:0); PS(18:1(9Z)/16:0); Pyrophosphate

Steps:
1. Ethanolamine + Adenosine triphosphate => Adenosine diphosphate + Hydrogen Ion + O-Phosphoethanolamine; enzyme: Choline kinase alpha (CHKA); EC 2.7.1.82
2. Cytidine triphosphate + O-Phosphoethanolamine => CDP-Ethanolamine + Pyrophosphate; enzyme: Ethanolamine-phosphate cytidylyltransferase (PCYT2); EC 2.7.7.14
3. CDP-Ethanolamine + DG(18:1(9Z)/16:0/0:0) => Cytidine monophosphate + PE(18:1(9Z)/16:0); enzyme: Choline/ethanolaminephosphotransferase 1 (CEPT1)
4. PC(18:1(9Z)/16:0) + L-Serine => Choline + PS(18:1(9Z)/16:0); enzyme: Phosphatidylserine synthase 1 (PTDSS1); EC 2.7.8.-
5. PS(18:1(9Z)/16:0) => PE(18:1(9Z)/16:0) + Carbon dioxide; enzyme: Phosphatidylserine decarboxylase proenzyme (PISD)

Linked pathways:
Phosphatidylcholine Biosynthesis via PC(18:1(9Z)/16:0)

References:
PMID 22791820, PMID 10893425, PMID 19915674, PMID 1618328, PMID 16554811, PMID 15489334, PMID 9083101, PMID 14702039